One subsystem of Test_Vnatri (27410/group-assignment-2021-Group-69420-lycopene-production-in-S.cerevisiae), a genome-scale metabolic model of an organism or community that the file does not name: 3 reactions and 1 gene.
The model file names no subsystems; reactions are grouped by the subsystem or pathway that their identifiers have in BiGG, VMH, KEGG or MetaCyc, so a group may be only a fragment of its pathway.

1. Beta-glucosidase, EC 3.2.1.74
   H2O + Cellobiose => 2 D-Glucose  (cytosol)
   Genes: WP_020335339.1

2. Maltose 6  phosphate glucosidase, EC 3.2.1.122
   H2O + Maltose 6'-phosphate => D-Glucose 6-phosphate + D-Glucose  (cytosol)

3. Maltose phosphorylase, EC 2.4.1.8
   Maltose + Phosphate => D-Glucose + Beta D Glucose 1 phosphate  (cytosol)

Subsystem: Starch and sucrose metabolism